One subsystem of SRR9206443.asm1 (Gibbons-Lab/2021_microbiome_course_data), a genome-scale metabolic model of an organism or community that the file does not name: 3 reactions and 2 genes.
The model file names no subsystems; reactions are grouped by the subsystem or pathway that their identifiers have in BiGG, VMH, KEGG or MetaCyc, so a group may be only a fragment of its pathway.

reaction | equation | compartment | EC | gene rule | PMID
Branched-chain-amino-acid transaminase | (S)-3-Methyl-2-oxopentanoate + L-Glutamate <=> 2-Oxoglutarate + L-Isoleucine | cytosol | - | k141_171_4 | -
OIVD2E | (S)-3-Methyl-2-oxopentanoate + Coenzyme A + 4 H+ + Nicotinamide adenine dinucleotide => CO2 + 2-methylbutanoyl-CoA + Nicotinamide adenine dinucleotide - reduced | cytosol | - | - | -
VOR2bE | 3-Methyl-2-oxobutanoate + Coenzyme A + Oxidized ferredoxin => CO2 + Reduced ferredoxin + H+ + Isobutyryl-CoA | cytosol | - | k141_107_17 | -

Genes: k141_171_4, k141_107_17

Subsystem: Stickland Reaction